Gut microbiome atlas model msp_0345: Nitrogen metabolism
Organism: Faecalibacterium prausnitzii 8 (metagenomic species pangenome msp_0345)
3 reactions.
The model file names no subsystems; reactions are grouped by the subsystem or pathway that their identifiers have in BiGG, VMH, KEGG or MetaCyc, so a group may be only a fragment of its pathway.

1. Ammonia:(acceptor) oxidoreductase, EC 1.7.1.10, 1.7.99.1
   NADH + 2 H+ + Hydroxylamine -> H2O + NAD + NH3  (cytosol)

2. ATP:carbamate phosphotransferase, EC 2.7.2.2
   ADP + Carbamoylphosphate -> ATP + H+ + Carbamate  (cytosol)

3. ethylnitronate:oxygen 2-oxidoreductase (nitrite-forming), EC 1.13.12.16
   O2 + FMNH2 + Ethylnitronate -> H2O + FMN + Acetaldehyde + Nitrite  (cytosol)